One subsystem of 1101 (emmaatlls/git_repository_emma), a genome-scale metabolic model of an organism or community that the file does not name: 3 reactions and 3 genes.
The model file names no subsystems; reactions are grouped by the subsystem or pathway that their identifiers have in BiGG, VMH, KEGG or MetaCyc, so a group may be only a fragment of its pathway.

1. Aldehyde dehydrogenase  formaldehyde  NAD, EC 1.2.1.46
   Formaldehyde + H2O + NAD+ -> Formate + 2 H+ + NADH  (cytosol)
   Genes: HAOEBK_00227
   Rhea 16425, 16426; KEGG R00604; MetaNetX MNXR95732

2. CMCBTFL
   Carboxymycobactin T (R=8 carbon, final carbon is carboxyl group) [cytosol] + Iron (Fe3+) [extracellular space] -> Iron(III) chelated carboxymycobactin T (R=8 carbon, final carbon is carboxyl group) [cytosol]
   Genes: HAOEBK_00018 and HAOEBK_06105
   MetaNetX MNXR96798

3. CMCBTFU
   Iron(III) chelated carboxymycobactin T (R=8 carbon, final carbon is carboxyl group) -> Carboxymycobactin T (R=8 carbon, final carbon is carboxyl group) + Iron (Fe3+) + H+  (cytosol)
   Genes: HAOEBK_00018 and HAOEBK_06105
   MetaNetX MNXR96799

Subsystem: Redox Metabolism